tRNA charging in an organism or community that the file does not name
Subsystem of 17453 (SBRG/Pseudomonas_putida_GEMs), a genome-scale metabolic model of an organism or community that the file does not name. It holds 21 reactions and 22 genes.
The model file names no subsystems; reactions are grouped by the subsystem or pathway that their identifiers have in BiGG, VMH, KEGG or MetaCyc, so a group may be only a fragment of its pathway.

reaction | equation | compartment | EC | gene rule | PMID
Alanyl tRNA synthetase | L-Alanine + ATP + TRNA(Ala) => L-Alanyl-tRNA(Ala) + AMP + Diphosphate | cytosol | 6.1.1.7 | PP_4474 | -
Arginyl tRNA synthetase | L-Arginine + ATP + TRNA(Arg) => AMP + L-Arginyl-tRNA(Arg) + Diphosphate | cytosol | 6.1.1.19 | PP_5089 | -
Aspartyl tRNA synthetase | L-Aspartate + ATP + TRNA(Asp) => AMP + L-Aspartyl-tRNA(Asp) + Diphosphate | cytosol | 6.1.1.12 | PP_1213 | -
Cysteinyl tRNA synthetase | ATP + L-Cysteine + TRNA(Cys) => AMP + L-Cysteinyl-tRNA(Cys) + Diphosphate | cytosol | 6.1.1.16 | PP_2905 | -
Glutaminyl tRNA synthetase | ATP + L-Glutamine + TRNA(Gln) => AMP + L-Glutaminyl-tRNA(Gln) + Diphosphate | cytosol | 6.1.1.18 | PP_2904 | -
Glycyl tRNA synthetase | ATP + Glycine + TRNA(Gly) => AMP + Glycyl-tRNA(Gly) + Diphosphate | cytosol | 6.1.1.14 | PP_0060 and PP_0061 | -
Histidyl tRNA synthetase | ATP + L-Histidine + TRNA(His) => AMP + L-Histidyl-tRNA(His) + Diphosphate | cytosol | 6.1.1.21 | PP_0854 | -
Isoleucyl tRNA synthetase | ATP + L-Isoleucine + TRNA(Ile) => AMP + L-Isoleucyl-tRNA(Ile) + Diphosphate | cytosol | 6.1.1.5 | PP_0603 | -
Leucyl tRNA synthetase | ATP + L-Leucine + TRNA(Leu) => AMP + L-Leucyl-tRNA(Leu) + Diphosphate | cytosol | 6.1.1.4 | PP_4794 | -
Lysyl tRNA synthetase | ATP + L-Lysine + TRNA(Lys) => AMP + L-Lysine-tRNA (Lys) + Diphosphate | cytosol | 6.1.1.6 | PP_1496 | -
Methionyl tRNA synthetase | ATP + L-Methionine + TRNA(Met) => AMP + L-Methionyl-tRNA (Met) + Diphosphate | cytosol | 6.1.1.10 | PP_1097 | -
Methionyl tRNA formyltransferase | 10-Formyltetrahydrofolate + L-Methionyl-tRNA (Met) => N-Formylmethionyl-tRNA + H+ + 5,6,7,8-Tetrahydrofolate | cytosol | 2.1.2.9 | PP_0067 | -
Phenylalanyl tRNA synthetase | ATP + L-Phenylalanine + TRNA(Phe) => AMP + L-Phenylalanyl-tRNA(Phe) + Diphosphate | cytosol | 6.1.1.20 | PP_2469 and PP_2470 | -
Prolyl tRNA synthetase | ATP + L-Proline + TRNA(Pro) => AMP + Diphosphate + L-Prolyl-tRNA(Pro) | cytosol | 6.1.1.15 | PP_1205 | -
Seryl tRNA synthetase | ATP + L-Serine + TRNA(Ser) => AMP + Diphosphate + L-Seryl-tRNA(Ser) | cytosol | 6.1.1.11 | PP_4000 | -
Seryl tRNA synthetase selenocystein | ATP + L-Serine + TRNA(SeCys) => AMP + Diphosphate + L-Seryl-tRNA(Sec) | cytosol | 6.1.1.11 | PP_4000 | -
selenocysteine synthase | Selenophosphate + L-Seryl-tRNA(Sec) => H+ + Phosphate + L-Selenocysteinyl-tRNA(Sec) | cytosol | 2.9.1.1 | selA | -
Threonyl tRNA synthetase | ATP + L-Threonine + TRNA(Thr) => AMP + Diphosphate + L-Threonyl-tRNA(Thr) | cytosol | 6.1.1.3 | PP_2465 | -
Tryptophanyl tRNA synthetase | ATP + TRNA(Trp) + L-Tryptophan => AMP + Diphosphate + L-Tryptophanyl-tRNA(Trp) | cytosol | 6.1.1.2 | PP_1311 | -
tyrosyl tRNA synthetase | ATP + TRNA(Tyr) + L-Tyrosine => AMP + Diphosphate + L-Tyrosyl-tRNA(Tyr) | cytosol | 6.1.1.1 | PP_0436 | -
Valyl tRNA synthetase | ATP + TRNA(Val) + L-Valine => AMP + Diphosphate + L-Valyl-tRNA(Val) | cytosol | 6.1.1.9 | PP_0977 | -